Path2Models BMID000000141601: Reactions with no subsystem (part 2 of 5)
Organism: Fluviicola taffensis (strain DSM 16823 / RW262 / RW262)
697 reactions and 439 genes.

132. MNXR20175_i, EC 6.3.4.14
   H(+) + a carboxylated-biotinylated [BCCP dimer] + ADP + phosphate <-> ATP + bicarbonate + a biotinylated [BCCP dimer]  (intracellular)
   Genes: MetaCyc_GHMH_513_MONOMER or MetaCyc_GHMH_1275_MONOMER

133. MNXR63875_i, EC 6.4.1.2
   a biotinylated [BCCP dimer] + malonyl-CoA <-> a carboxylated-biotinylated [BCCP dimer] + acetyl-CoA(4-)  (intracellular)
   Genes: MetaCyc_GHMH_622_MONOMER or MetaCyc_GHMH_2403_MONOMER

134. MNXR22346_i, EC 3.1.2.-
   H2O + 3-[(3aS,4S,5R,7aS)-5-hydroxy-7a-methyl-1-oxo-octahydro-1H-inden-4-yl]-3-oxopropanoyl-CoA <-> H(+) + 3-[(3aS,4S,5R,7aS)-5-hydroxy-7a-methyl-1-oxo-octahydro-1H-indene-4-carboxylate + acetyl-CoA(4-)  (intracellular)

135. MNXR61851_i, EC 2.3.1.9
   CoA + acetoacetyl-CoA <-> 2 acetyl-CoA(4-)  (intracellular)
   Genes: MetaCyc_GHMH_3484_MONOMER

136. acetyl-CoA:acetoin O-acetyltransferase (MNXR9077_i), EC 2.3.1.190
   H(+) + NADH(2-) + acetyl-CoA(4-) + acetaldehyde <-> CoA + acetoin + NAD(+)  (intracellular)

137. Secondary_alcohol:NAD+ oxidoreductase (MNXR8926_i), EC 1.1.1.1, 1.1.1.-
   H(+) + NADH(2-) + ketone <-> a secondary alcohol + NAD(+)  (intracellular)
   Genes: MetaCyc_GHMH_3592_MONOMER

138. MNXR21100_i, EC 1.1.1.1
   H(+) + NADH(2-) + 3-methoxy-4-hydroxyphenylglycolaldehyde <-> 3-methoxy-4-hydroxyphenylglycol + NAD(+)  (intracellular)
   Genes: MetaCyc_GHMH_3592_MONOMER

139. RXN66-478
   phytol + NAD(+) <-> phytenal: C20H38O + NADH(2-) + H(+)  (intracellular)
   Genes: MetaCyc_GHMH_3592_MONOMER

140. 3-Methylbutanol:NAD(P) oxidoreductase (MNXR16261_i), EC 1.1.1.1, 1.1.1.265
   H(+) + NADH(2-) + 3-methylbutanal <-> isoamylol + NAD(+)  (intracellular)
   Genes: MetaCyc_GHMH_3592_MONOMER

141. MNXR61938_i, EC 6.5.1.2
   DNA + NAD(+) + (deoxynucleotides)(m) <-> AMP + beta-nicotinamide D-ribonucleotide + (deoxynucleotides)(m)  (intracellular)
   Genes: MetaCyc_GHMH_44_MONOMER

142. MNXR22689_i, EC 1.1.1.1
   H(+) + NADH(2-) + 3-indoleglycolaldehyde <-> NAD(+) + indole-3-glycol  (intracellular)
   Genes: MetaCyc_GHMH_3592_MONOMER

143. MNXR23948_i, EC 1.3.1.9
   H(+) + NADH(2-) + a crotonyl-[acp] <-> a butyryl-[acp] + NAD(+)  (intracellular)
   Genes: MetaCyc_GHMH_27_MONOMER

144. MNXR63792_i, EC 2.3.1.41
   H(+) + a butyryl-[acp] + malonyl-CoA <-> CoA + CO(2) + a 3-oxo-hexanoyl-[acp]  (intracellular)
   Genes: MetaCyc_GHMH_803_MONOMER or MetaCyc_GHMH_1273_MONOMER or MetaCyc_GHMH_1456_MONOMER or MetaCyc_GHMH_1461_MONOMER or MetaCyc_GHMH_1477_MONOMER or MetaCyc_GHMH_1926_MONOMER

145. MNXR37880_i, EC 2.3.1.41
   CO(2) + a 3-oxo-hexanoyl-[acp] + holo-[acyl-carrier protein] <-> a butyryl-[acp] + a malonyl-[acp]  (intracellular)
   Genes: MetaCyc_GHMH_803_MONOMER or MetaCyc_GHMH_1273_MONOMER or MetaCyc_GHMH_1456_MONOMER or MetaCyc_GHMH_1461_MONOMER or MetaCyc_GHMH_1477_MONOMER or MetaCyc_GHMH_1926_MONOMER

146. MNXR64033_i, EC 2.3.1.41
   a cis-delta7-C26:1-[acp] + a malonyl-[acp] <-> a cis-delta9-3-oxo-C28:1-[acp] + CO(2) + holo-[acyl-carrier protein]  (intracellular)
   Genes: MetaCyc_GHMH_803_MONOMER or MetaCyc_GHMH_1273_MONOMER or MetaCyc_GHMH_1456_MONOMER or MetaCyc_GHMH_1461_MONOMER or MetaCyc_GHMH_1477_MONOMER or MetaCyc_GHMH_1926_MONOMER

147. acyl-ACP:sn-glycerol-3-phosphate 1-O-acyltransferase (MNXR61130_i), EC 2.3.1.15
   sn-glycerol 3-phosphate(2-) + acyl-[acyl-carrier protein] <-> 1-acyl-sn-glycerol 3-phosphate + holo-[acyl-carrier protein]  (intracellular)
   Genes: MetaCyc_GHMH_3216_MONOMER

148. MNXR64084_i, EC 2.3.1.41
   a cis-delta15-C34:1-[acp] + a malonyl-[acp] <-> a cis-delta17-3-oxo-C36:1-[acp] + CO(2) + holo-[acyl-carrier protein]  (intracellular)
   Genes: MetaCyc_GHMH_803_MONOMER or MetaCyc_GHMH_1273_MONOMER or MetaCyc_GHMH_1456_MONOMER or MetaCyc_GHMH_1461_MONOMER or MetaCyc_GHMH_1477_MONOMER or MetaCyc_GHMH_1926_MONOMER

149. MNXR36837_i, EC 2.3.1.41
   CO(2) + a 3-oxoacyl-[acp] + holo-[acyl-carrier protein] <-> a 2,3,4-saturated fatty acyl-[acp] + a malonyl-[acp]  (intracellular)
   Genes: MetaCyc_GHMH_1465_MONOMER or MetaCyc_GHMH_1471_MONOMER or MetaCyc_GHMH_803_MONOMER or MetaCyc_GHMH_1273_MONOMER or MetaCyc_GHMH_1456_MONOMER or MetaCyc_GHMH_1461_MONOMER or MetaCyc_GHMH_1477_MONOMER or MetaCyc_GHMH_1926_MONOMER

150. MNXR20330_i, EC 1.3.1.9
   H(+) + NADH(2-) + a trans-2-enoyl-[acyl-carrier protein] <-> a 2,3,4-saturated fatty acyl-[acp] + NAD(+)  (intracellular)
   Genes: MetaCyc_GHMH_27_MONOMER

151. MNXR20331_i, EC 1.3.1.10
   H(+) + a trans-2-enoyl-[acyl-carrier protein] + NADPH <-> NADP(+) + a 2,3,4-saturated fatty acyl-[acp]  (intracellular)

152. MNXR24130_i, EC 1.1.1.100
   H(+) + a 3-oxo-cis-Δ5-dodecenoyl-[acp] + NADPH <-> a 3R-hydroxy cis Δ5-dodecenoyl-[acp] + NADP(+)  (intracellular)
   Genes: MetaCyc_GHMH_1455_MONOMER or MetaCyc_GHMH_2047_MONOMER or MetaCyc_GHMH_2277_MONOMER or MetaCyc_GHMH_2882_MONOMER or MetaCyc_GHMH_3606_MONOMER

153. MNXR24131_i, EC 4.2.1.59
   a trans-Δ3-cis-Δ5-dodecenoyl-[acp] + H2O <-> a 3R-hydroxy cis Δ5-dodecenoyl-[acp]  (intracellular)

154. MNXR64011_i, EC 1.1.1.100
   H(+) + a cis,cis-delta13,31-3-oxo-C50:2-[acp] + NADPH <-> a cis,cis-delta13,31-3-hydroxy C50:2-[acp] + NADP(+)  (intracellular)
   Genes: MetaCyc_GHMH_1455_MONOMER or MetaCyc_GHMH_2047_MONOMER or MetaCyc_GHMH_2277_MONOMER or MetaCyc_GHMH_2882_MONOMER or MetaCyc_GHMH_3606_MONOMER

155. MNXR23868_i, EC 1.1.1.100
   H(+) + NADPH + a 3-oxo-octanoyl-[acp] <-> a (R)-3-hydroxyoctanoyl-[acp] + NADP(+)  (intracellular)

156. MNXR20007_i, EC 4.2.1.59
   H2O + a trans oct-2-enoyl-[acp] <-> a (R)-3-hydroxyoctanoyl-[acp]  (intracellular)

157. MNXR64037_i, EC 1.1.1.100
   H(+) + a cis,cis-delta9,21-3-oxo-C40:2-[acp] + NADPH <-> a cis,cis-delta9,21-3-hydroxyC40:2-[acp] + NADP(+)  (intracellular)
   Genes: MetaCyc_GHMH_1455_MONOMER or MetaCyc_GHMH_2047_MONOMER or MetaCyc_GHMH_2277_MONOMER or MetaCyc_GHMH_2882_MONOMER or MetaCyc_GHMH_3606_MONOMER

158. MNXR64025_i, EC 1.1.1.100
   H(+) + a cis,cis-delta17,35-3-oxo-C54:2-[acp] + NADPH <-> a cis,cis-delta17,35-3-hydroxyC54:2-[acp] + NADP(+)  (intracellular)
   Genes: MetaCyc_GHMH_1455_MONOMER or MetaCyc_GHMH_2047_MONOMER or MetaCyc_GHMH_2277_MONOMER or MetaCyc_GHMH_2882_MONOMER or MetaCyc_GHMH_3606_MONOMER

159. MNXR64058_i, EC 1.1.1.100
   H(+) + a cis,cis-delta5,17-3-oxo-C36:2-[acp] + NADPH <-> a cis,cis-delta5,17-3-hydroxyC36:2[acp] + NADP(+)  (intracellular)
   Genes: MetaCyc_GHMH_1455_MONOMER or MetaCyc_GHMH_2047_MONOMER or MetaCyc_GHMH_2277_MONOMER or MetaCyc_GHMH_2882_MONOMER or MetaCyc_GHMH_3606_MONOMER

160. MNXR64075_i, EC 1.1.1.100
   H(+) + a cis,cis-delta11,23-3-oxo-C42:2-[acp] + NADPH <-> a cis,cis-delta11,23-3-hydroxyC42:2-[acp] + NADP(+)  (intracellular)
   Genes: MetaCyc_GHMH_1455_MONOMER or MetaCyc_GHMH_2047_MONOMER or MetaCyc_GHMH_2277_MONOMER or MetaCyc_GHMH_2882_MONOMER or MetaCyc_GHMH_3606_MONOMER

161. MNXR1551_i, EC 1.3.1.21
   H(+) + NADPH + 7-dehydrodesmosterol <-> NADP(+) + desmosterol  (intracellular)

162. MNXR3338_i, EC 1.14.21.6, 1.3.3.2
   2 H2O + NADP(+) + 7-dehydrodesmosterol <-> H(+) + dioxygen + NADPH + 5alpha-cholesta-7,24-dien-3beta-ol  (intracellular)

163. RXN-13991
   a 7,8-dihydroxy-long-chain acyl-[acp]: + dioxygen + a reduced flavodoxin <-> 7-oxoheptanoyl-[acyl-carrier-protein]: + an n-alkanal + 2 H2O + an oxidized flavodoxin  (intracellular)

164. RXN-13834
   acyl-[acyl-carrier protein] + 2 a reduced flavodoxin + 3 dioxygen <-> a pimelyl-[acp] + an n-alkanal + 2 an oxidized flavodoxin + 3 H2O + H(+)  (intracellular)

165. RXN-13837
   7-oxoheptanoyl-[acyl-carrier-protein]: + an oxidized flavodoxin + H2O <-> a pimelyl-[acp] + a reduced flavodoxin + H(+)  (intracellular)

166. RXN-13836
   a 7-hydroxy-long-chain acyl-[acp]: + a reduced flavodoxin + dioxygen <-> a 7,8-dihydroxy-long-chain acyl-[acp]: + an oxidized flavodoxin + H2O  (intracellular)

167. RXN-13835
   acyl-[acyl-carrier protein] + a reduced flavodoxin + dioxygen <-> a 7-hydroxy-long-chain acyl-[acp]: + an oxidized flavodoxin + H2O  (intracellular)

168. MNXR24366_i
   H2O + dGTP(3-) + an oxidized flavodoxin <-> a reduced flavodoxin + GTP  (intracellular)

169. MNXR24365_i
   H2O + dATP + an oxidized flavodoxin <-> ATP + a reduced flavodoxin  (intracellular)

170. MNXR24363_i
   H2O + dCTP(3-) + an oxidized flavodoxin <-> a reduced flavodoxin + CTP(3-)  (intracellular)

171. MNXR24364_i
   H2O + an oxidized flavodoxin + dUTP(3-) <-> UTP (3-) + a reduced flavodoxin  (intracellular)

172. MNXR20356_i, EC 1.18.1.2
   H(+) + an oxidized flavodoxin + NADPH <-> a reduced flavodoxin + NADP(+)  (intracellular)
   Genes: MetaCyc_GHMH_843_MONOMER or MetaCyc_GHMH_3970_MONOMER

173. MNXR10062_i, EC 1.1.1.270
   H(+) + NADPH + 5α-cholesta-8-en-3-one <-> 5alpha-cholest-8-en-3beta-ol + NADP(+)  (intracellular)

174. MNXR64136_i, EC 1.1.1.170
   CO(2) + NADPH + 5α-cholesta-8-en-3-one <-> 4α-carboxy-5α-cholesta-8-en-3β-ol + NADP(+)  (intracellular)
   Genes: MetaCyc_GHMH_2218_MONOMER

175. MNXR64135_i
   4α-formyl-5α-cholesta-8-en-3β-ol + dioxygen + NADPH <-> 4α-carboxy-5α-cholesta-8-en-3β-ol + H2O + NADP(+)  (intracellular)

176. MNXR64134_i
   H(+) + 4α-hydroxymethyl-5α-cholesta-8-en-3β-ol + dioxygen + NADPH <-> 4α-formyl-5α-cholesta-8-en-3β-ol + 2 H2O + NADP(+)  (intracellular)

177. MNXR64133_i
   H(+) + dioxygen + 4alpha-methylcholest-8-en-3beta-ol + NADPH <-> 4α-hydroxymethyl-5α-cholesta-8-en-3β-ol + H2O + NADP(+)  (intracellular)

178. MNXR24658_i, EC 1.1.1.270
   H(+) + 4α-methyl-5α-cholesta-8-en-3-one + NADPH <-> 4alpha-methylcholest-8-en-3beta-ol + NADP(+)  (intracellular)

179. MNXR64129_i, EC 1.1.1.170
   4α-carboxy-4β-methyl-5α-cholesta-8-en-3β-ol + NADP(+) <-> 4α-methyl-5α-cholesta-8-en-3-one + CO(2) + NADPH  (intracellular)
   Genes: MetaCyc_GHMH_2218_MONOMER

180. (S)-3-methyl-2-oxopentanoate:NAD+ 2-oxidoreductase (CoA-methylbutanoylating) (MNXR32040_i), EC 1.2.1.-, 1.2.1.25
   CoA + (S)-3-methyl-2-oxovalerate + NAD(+) <-> NADH(2-) + CO(2) + 2-methylbutanoyl-CoA  (intracellular)
   Genes: MetaCyc_GHMH_522_MONOMER

181. MNXR37192_i, EC 2.3.1.168
   2-methylbutanoyl-CoA + an [apo BCAA dehydrogenase E2 protein] N6-dihydrolipoyl-L-lysine <-> [lipoamide acyltransferase] N6-S-[2-methylbutanoyl]dihydrolipoyl-L-lysine + CoA  (intracellular)

182. MNXR20554_i, EC 1.2.4.4
   (S)-3-methyl-2-oxovalerate + an [apo BCAA dehydrogenase E2 protein] N6-lipoyl-L-lysine <-> [lipoamide acyltransferase] N6-S-[2-methylbutanoyl]dihydrolipoyl-L-lysine + CO(2)  (intracellular)
   Genes: MetaCyc_GHMH_2492_MONOMER

183. MNXR63708_i, EC 2.5.1.74
   H(+) + all-trans-Heptaprenyl diphosphate + 1,4-dihydroxy-2-naphthoate <-> diphosphate(3-) + CO(2) + demethylmenaquinol-7  (intracellular)

184. MNXR62488_i, EC 2.1.1.163
   H(+) + menaquinol-7 + S-adenosyl-L-homocysteine <-> S-adenosyl-L-methionine + demethylmenaquinol-7  (intracellular)
   Genes: MetaCyc_GHMH_2396_MONOMER

185. MNXR19339_i, EC 2.1.1.100
   S-adenosyl-L-homocysteine + a protein c-terminal s-farnesyl-l-cysteine methyl ester <-> S-adenosyl-L-methionine + a protein c-terminal S-farnesyl-L-cysteine  (intracellular)
   Genes: MetaCyc_GHMH_3563_MONOMER

186. MNXR62389_i, EC 2.1.1.197
   S-adenosyl-L-homocysteine + malonyl-CoA methyl ester <-> S-adenosyl-L-methionine + malonyl-CoA  (intracellular)

187. MNXR63796_i, EC 2.3.1.41
   H(+) + a dodecanoyl-[acp] + malonyl-CoA <-> CoA + CO(2) + a 3-oxo-myristoyl-[acp]  (intracellular)
   Genes: MetaCyc_GHMH_803_MONOMER or MetaCyc_GHMH_1273_MONOMER or MetaCyc_GHMH_1456_MONOMER or MetaCyc_GHMH_1461_MONOMER or MetaCyc_GHMH_1477_MONOMER or MetaCyc_GHMH_1926_MONOMER

188. MNXR63733_i, EC 2.5.1.74
   H(+) + diphosphate(3-) + CO(2) + demethylmenaquinol-11 <-> H(+) + all-trans-undecaprenyl diphosphate(3-) + 1,4-dihydroxy-2-naphthoate  (intracellular)

189. MNXR63732_i, EC 2.5.1.74
   H(+) + diphosphate(3-) + CO(2) + demethylmenaquinol-10 <-> H(+) + all-trans-decaprenyl diphosphate + 1,4-dihydroxy-2-naphthoate  (intracellular)

190. phytanoyl-CoA, 2-oxoglutarate:oxygen oxidoreductase (2-hydroxylating) (MNXR4258_i), EC 1.14.11.18
   CO(2) + succinate(2-) + 2-hydroxyphytanoyl-CoA(4-) <-> 2-oxoglutarate + dioxygen + phytanoyl-CoA(4-)  (intracellular)
   Genes: MetaCyc_GHMH_573_MONOMER

191. MNXR64142_i, EC 1.14.11.-
   CO(2) + succinate(2-) + a 2-hydroxy-3-methyl-branched 2,3,4-saturated fatty acyl-CoA <-> 2-oxoglutarate + dioxygen + a 3-methyl-branched 2,3,4-saturated fatty acyl-CoA  (intracellular)
   Genes: MetaCyc_GHMH_573_MONOMER

192. MNXR64141_i, EC 6.2.1.-
   diphosphate(3-) + AMP + a 3-methyl-branched 2,3,4-saturated fatty acyl-CoA <-> CoA + ATP + a 3-methyl-branched 2,3,4-saturated fatty acid  (intracellular)
   Genes: MetaCyc_GHMH_679_MONOMER

193. MNXR62060_i, EC 1.14.11.16
   CO(2) + succinate(2-) + peptide-3-hydroxy-L-aspartate <-> a [protein]-L-aspartate + 2-oxoglutarate + dioxygen  (intracellular)
   Genes: MetaCyc_GHMH_2468_MONOMER

194. MNXR3069_i, EC 1.1.1.42
   D-threo-isocitrate(3-) + NADP(+) <-> CO(2) + 2-oxoglutarate + NADPH  (intracellular)
   Genes: MetaCyc_GHMH_758_MONOMER

195. MNXR19607_i, EC 1.2.4.2
   2 H(+) + a [2-oxoglutarate dehydrogenase E2 protein] N6-lipoyl-L-lysine + 2-oxoglutarate <-> a [2-oxoglutarate dehydrogenase E2 protein] N6-S-succinyldihydrolipoyl-L-lysine + CO(2)  (intracellular)
   Genes: MetaCyc_GHMH_1321_MONOMER

196. MNXR63852_i, EC 2.3.1.61
   H(+) + a [2-oxoglutarate dehydrogenase E2 protein] N6-dihydrolipoyl-L-lysine + succinyl-CoA <-> CoA + a [2-oxoglutarate dehydrogenase E2 protein] N6-S-succinyldihydrolipoyl-L-lysine  (intracellular)
   Genes: MetaCyc_GHMH_1322_MONOMER

197. MNXR64138_i, EC 1.1.1.170
   CO(2) + zymosterone + NADPH <-> NADP(+) + 4-carboxyzymosterol  (intracellular)

198. MNXR56352_i
   H2O + NADP(+) + 4-carboxyzymosterol <-> dioxygen + NADPH + zymosterol intermediate 1b  (intracellular)

199. MNXR56355_i
   2 H2O + NADP(+) + zymosterol intermediate 1b <-> H(+) + dioxygen + NADPH + zymosterol intermediate 1a  (intracellular)

200. MNXR56227_i
   H2O + NADP(+) + zymosterol intermediate 1a <-> H(+) + 4alpha-methylzymosterol + dioxygen + NADPH  (intracellular)

201. superoxide:superoxide oxidoreductase (MNXR4893_i), EC 1.15.1.1
   2 H(+) + 2 superoxide <-> hydrogen peroxide + dioxygen  (intracellular)
   Genes: MetaCyc_GHMH_931_MONOMER

202. MNXR19333_i, EC 1.13.12.16
   nitroethane + dioxygen <-> nitrite + acetaldehyde + MNXM9214_i  (intracellular)
   Genes: MetaCyc_GHMH_199_MONOMER or MetaCyc_GHMH_204_MONOMER or MetaCyc_GHMH_392_MONOMER

203. MNXR62271_i, EC 1.1.5.5
   ethanol + L-glutamine residue <-> an ubiquinol + acetaldehyde  (intracellular)
   Genes: MetaCyc_GHMH_3592_MONOMER

204. MNXR63984_i
   H(+) + an ubiquinol + (S)-1-pyrroline-5-carboxylate <-> L-proline + L-glutamine residue  (intracellular)
   Genes: MetaCyc_GHMH_2970_MONOMER

205. MNXR62045_i, EC 1.6.5.3
   5 H(+) + NADH(2-) + L-glutamine residue <-> 4 H(+) + an ubiquinol + NAD(+)  (intracellular)
   Genes: MetaCyc_GHMH_1984_MONOMER or MetaCyc_GHMH_1985_MONOMER or MetaCyc_GHMH_1986_MONOMER or MetaCyc_GHMH_1987_MONOMER or MetaCyc_GHMH_1988_MONOMER or MetaCyc_GHMH_1989_MONOMER or MetaCyc_GHMH_1990_MONOMER or MetaCyc_GHMH_1991_MONOMER or MetaCyc_GHMH_1992_MONOMER or MetaCyc_GHMH_1993_MONOMER or MetaCyc_GHMH_1994_MONOMER or MetaCyc_GHMH_1995_MONOMER or MetaCyc_GHMH_4113_MONOMER

206. MNXR63948_i, EC 1.3.5.2, 1.3.99.11
   (S)-dihydroorotate + L-glutamine residue <-> an ubiquinol + orotate  (intracellular)
   Genes: MetaCyc_GHMH_3442_MONOMER

207. MNXR61449_i, EC 1.10.2.2
   2 a reduced c-type cytochrome + L-glutamine residue <-> an ubiquinol + 2 ferricytochrome c  (intracellular)

208. MNXR64189_i, EC 1.3.5.1
   succinate(2-) + L-glutamine residue <-> an ubiquinol + fumarate(2-)  (intracellular)
   Genes: MetaCyc_GHMH_1516_MONOMER

209. MNXR61961_i, EC 1.1.5.2
   beta-D-glucose + L-glutamine residue <-> an ubiquinol + D-glucono-1,5-lactone  (intracellular)
   Genes: MetaCyc_GHMH_1101_MONOMER or MetaCyc_GHMH_3855_MONOMER

210. succinate:acceptor oxidoreductase (MNXR56677_i), EC 1.3.99.1
   AH2 + fumarate(2-) <-> succinate(2-) + an oxidized electron acceptor  (intracellular)
   Genes: Fluta_1491 or Fluta_1492 or Fluta_1493 or MetaCyc_GHMH_1516_MONOMER

211. NADH:acceptor oxidoreductase (MNXR56309_i), EC 1.6.99.3, 1.6.99.5
   H(+) + NADH(2-) + an oxidized electron acceptor <-> AH2 + NAD(+)  (intracellular)
   Genes: MetaCyc_GHMH_1996_MONOMER or MetaCyc_GHMH_1997_MONOMER

212. MNXR63540_i, EC 1.2.99.3
   2 H2O + crocetin dialdehyde + an oxidized electron acceptor <-> 4 H(+) + AH2 + crocetin  (intracellular)
   Genes: MetaCyc_GHMH_1953_MONOMER

213. MNXR62680_i, EC 1.3.99.-
   AH2 + (2E)-3-[(3aS,4S,5R,7aS)-5-hydroxy-7a-methyl-1-oxo-octahydro-1H-inden-4-yl]prop-2-enoyl-CoA <-> 5-hydroxy-3-[(3aS,4S,5R,7aS)-7a-methyl-1,5-dioxo-octahydro-1H-inden-4-yl]propanoyl-CoA + an oxidized electron acceptor  (intracellular)

214. MNXR22342_i, EC 1.1.1.145
   H(+) + NADPH + 3-[(3aS,4S,7aS)-7a-methyl-1,5-dioxo-octahydro-1H-inden-4-yl]propanoyl-CoA <-> 5-hydroxy-3-[(3aS,4S,5R,7aS)-7a-methyl-1,5-dioxo-octahydro-1H-inden-4-yl]propanoyl-CoA + NADP(+)  (intracellular)

215. MNXR64128_i
   4α-formyl-4β-methyl-5α-cholesta-8-en-3β-ol + dioxygen + NADPH <-> 4α-carboxy-4β-methyl-5α-cholesta-8-en-3β-ol + H2O + NADP(+)  (intracellular)

216. MNXR64119_i
   H(+) + 4α-hydroxymethyl-4β-methyl-5α-cholesta-8-en-3β-ol + dioxygen + NADPH <-> 4α-formyl-4β-methyl-5α-cholesta-8-en-3β-ol + 2 H2O + NADP(+)  (intracellular)

217. MNXR64118_i
   H(+) + dioxygen + 4,4-dimethyl-5α-cholesta-8-en-3-β-ol + NADPH <-> 4α-hydroxymethyl-4β-methyl-5α-cholesta-8-en-3β-ol + H2O + NADP(+)  (intracellular)

218. MNXR10061_i, EC 1.3.1.70
   H(+) + NADPH + 4,4-dimethyl-5-α-cholesta-8,14-dien-3-β-ol <-> NADP(+) + 4,4-dimethyl-5α-cholesta-8-en-3-β-ol  (intracellular)

219. MNXR34594_i, EC 1.3.1.42
   H(+) + (15Z)-12-oxophyto-10,15-dienoate + NADPH <-> NADP(+) + 3-oxo-2-(cis-2'-pentenyl)-cyclopentane-1-octanoate  (intracellular)
   Genes: MetaCyc_GHMH_807_MONOMER

220. MNXR24631_i
   H2O + formate + NADP(+) + 4,4-dimethyl-5-α-cholesta-8,14-dien-3-β-ol <-> 4,4-dimethyl-14α-formyl-5α-cholesta-8-en-3β-ol + dioxygen + NADPH  (intracellular)

221. MNXR24630_i
   H(+) + 4,4-dimethyl-14α-hydroxymethyl-5α-cholesta-8-en-3β-ol + dioxygen + NADPH <-> 4,4-dimethyl-14α-formyl-5α-cholesta-8-en-3β-ol + 2 H2O + NADP(+)  (intracellular)

222. MNXR24629_i
   H(+) + dioxygen + 24,25-dihydrolanosterol + NADPH <-> 4,4-dimethyl-14α-hydroxymethyl-5α-cholesta-8-en-3β-ol + H2O + NADP(+)  (intracellular)

223. MNXR64112_i, EC 1.3.1.72
   H(+) + NADPH + lanosterol <-> 24,25-dihydrolanosterol + NADP(+)  (intracellular)

224. MNXR1028_i, EC 1.1.1.270, 1.1.1.51
   H(+) + zymosterone + NADPH <-> NADP(+) + zymosterol  (intracellular)

225. MNXR56303_i
   H2O + 4α-carboxy-4β-methyl-5α-cholesta-8,24-dien-3β-ol + NADP(+) <-> dioxygen + NADPH + 4α-formyl-4β-methyl-5α-cholesta-8,24-dien-3β-ol  (intracellular)

226. MNXR5980_i
   2 H2O + NADP(+) + 4α-formyl-4β-methyl-5α-cholesta-8,24-dien-3β-ol <-> H(+) + dioxygen + NADPH + 4α-hydroxymethyl-4β-methyl-5α-cholesta-8,24-dien-3β-ol  (intracellular)

227. MNXR6064_i, EC 1.14.13.72
   H2O + NADP(+) + 4α-hydroxymethyl-4β-methyl-5α-cholesta-8,24-dien-3β-ol <-> H(+) + dioxygen + NADPH + 14-demethyllanosterol  (intracellular)

228. MNXR22261_i, EC 1.4.3.19
   H(+) + 2-iminoacetate + hydrogen peroxide <-> glycine + dioxygen  (intracellular)

229. MNXR36124_i, EC 3.4.11.2
   S-alkyl-L-cysteine + glycine <-> a [Cys-Gly]-S-conjugate + H2O  (intracellular)
   Genes: MetaCyc_GHMH_1851_MONOMER

230. MNXR63160_i, EC 3.4.11.2
   H2O + 4-hydroxy-2-nonenal-[Cys-Gly] conjugate <-> glycine + 4-hydroxy-2-nonenal-[L-Cys] conjugate  (intracellular)

231. MNXR20389_i, EC 1.4.4.2
   glycine + a [glycine-cleavage complex H protein] N6-lipoyl-L-lysine <-> a [glycine-cleavage complex H protein] N6-aminomethyldihydrolipoyl-L-lysine + CO(2)  (intracellular)

232. MNXR20390_i, EC 2.1.2.10
   a [glycine-cleavage complex H protein] N6-aminomethyldihydrolipoyl-L-lysine + (6S)-5,6,7,8-tetrahydrofolate <-> a [glycine-cleavage complex H protein] N6-dihydrolipoyl-L-lysine + NH4(+) + (6R)-5,10-methylenetetrahydrofolate  (intracellular)
   Genes: MetaCyc_GHMH_4002_MONOMER

233. MNXR23378_i, EC 1.8.1.4
   H(+) + NADH(2-) + a [glycine-cleavage complex H protein] N6-lipoyl-L-lysine <-> a [glycine-cleavage complex H protein] N6-dihydrolipoyl-L-lysine + NAD(+)  (intracellular)

234. MNXR23954_i, EC 1.3.1.9
   H(+) + NADH(2-) + a trans hexadecenoyl-[acp] <-> a palmitoyl-[acp] + NAD(+)  (intracellular)
   Genes: MetaCyc_GHMH_27_MONOMER

235. MNXR37887_i, EC 3.1.2.14
   H2O + a palmitoyl-[acp] <-> H(+) + palmitate + holo-[acyl-carrier protein]  (intracellular)

236. MNXR37315_i, EC 2.3.1.41
   a 3-oxo-cis-Δ7-tetradecenoyl-[acp] + CO(2) + holo-[acyl-carrier protein] <-> a cis-Δ5-dodecenoyl-[acp] + a malonyl-[acp]  (intracellular)
   Genes: MetaCyc_GHMH_803_MONOMER or MetaCyc_GHMH_1273_MONOMER or MetaCyc_GHMH_1456_MONOMER or MetaCyc_GHMH_1461_MONOMER or MetaCyc_GHMH_1477_MONOMER or MetaCyc_GHMH_1926_MONOMER

237. MNXR24132_i, EC 1.3.1.10
   H(+) + a trans-Δ3-cis-Δ5-dodecenoyl-[acp] + NADPH <-> a cis-Δ5-dodecenoyl-[acp] + NADP(+)  (intracellular)

238. MNXR24664_i
   dioxygen + NADPH + 14-oxolanosterol <-> 4,4-dimethyl-5alpha-cholesta-8,14,24-trien-3beta-ol + H2O + formate + NADP(+)  (intracellular)

239. GTP 7,8-8,9-dihydrolase (MNXR2834_i), EC 3.5.4.16
   H2O + GTP <-> H(+) + formate + 7,8-dihydroneopterin 3'-triphosphate(4-)  (intracellular)
   Genes: MetaCyc_GHMH_1052_MONOMER

240. Formyl-L-methionyl peptide amidohydrolase (MNXR7342_i), EC 3.5.1.88
   H2O + formyl-L-methionyl peptide <-> H(+) + formate + methionyl peptide  (intracellular)
   Genes: MetaCyc_GHMH_978_MONOMER

241. MNXR57577_i, EC 4.1.99.17
   3 H(+) + 5'-deoxyadenosine + formate + L-methionine zwitterion + 4-amino-2-methyl-5-phosphonatomethylpyrimidine(2-) + carbon monoxide <-> S-adenosyl-L-methionine + 5-amino-1-(5-phosphonato-D-ribosyl)imidazol-3-ium  (intracellular)
   Genes: MetaCyc_GHMH_2846_MONOMER

242. MNXR24120_i, EC 2.4.99.17
   2 H(+) + an epoxyqueuosine34 in tRNA + adenine + L-methionine zwitterion <-> a 7-aminomethyl-7-deazaguanosine34 in tRNA + S-adenosyl-L-methionine  (intracellular)
   Genes: MetaCyc_GHMH_940_MONOMER

243. MNXR63854_i, EC 2.4.2.29
   7-ammoniomethyl-7-deazaguanine + a guanine34 in tRNA <-> a 7-aminomethyl-7-deazaguanosine34 in tRNA + guanine  (intracellular)
   Genes: MetaCyc_GHMH_675_MONOMER

244. MNXR24172_i, EC 3.2.2.1
   H2O + guanosine <-> aldehydo-D-ribose + guanine  (intracellular)

245. MNXR5507_i, EC 3.2.2.-
   H2O + cytidine <-> aldehydo-D-ribose + cytosine  (intracellular)

246. MNXR6175_i, EC 3.2.2.3
   H2O + uridine <-> uracil + aldehydo-D-ribose  (intracellular)

247. MNXR22786_i
   H(+) + ribose-1-arsenate + dihydrolipoate <-> lipoate + aldehydo-D-ribose + arsenite(1-)  (intracellular)
   Genes: MetaCyc_GHMH_1634_MONOMER or MetaCyc_GHMH_1962_MONOMER

248. MNXR20082_i, EC 3.2.2.7
   H2O + adenosine <-> adenine + aldehydo-D-ribose  (intracellular)

249. MNXR24255_i
   beta-D-ribose <-> aldehydo-D-ribose  (intracellular)

250. MNXR21667_i, EC 2.4.2.1
   5'-chloro-5'-deoxyadenosine + phosphate <-> 5-chloro-5-deoxyribose 1-phosphate + adenine  (intracellular)
   Genes: MetaCyc_GHMH_2890_MONOMER

251. MNXR21687_i, EC 2.4.2.1
   5'-deoxy-5'-fluoroadenosine + phosphate <-> 5-fluoro-5-deoxy-D-ribose-1-phosphate + adenine  (intracellular)
   Genes: MetaCyc_GHMH_2890_MONOMER

252. MNXR21688_i, EC 5.3.1.-
   5-fluoro-5-deoxy-D-ribose-1-phosphate <-> 5-fluoro-5-deoxy-d-ribulose-1-phosphate  (intracellular)
   Genes: MetaCyc_GHMH_2149_MONOMER

253. MNXR21689_i
   fluoroacetaldehyde + glycerone phosphate <-> 5-fluoro-5-deoxy-d-ribulose-1-phosphate  (intracellular)

254. MNXR24028_i, EC 1.20.4.1
   H2O + arsenite(1-) + an oxidized glutaredoxin <-> a reduced glutaredoxin + arsenate(2-)  (intracellular)
   Genes: MetaCyc_GHMH_1634_MONOMER or MetaCyc_GHMH_1962_MONOMER

255. MNXR37677_i, EC 2.4.2.1
   purine ribonucleoside + arsenate(2-) <-> ribose-1-arsenate + purine nucleobase  (intracellular)
   Genes: MetaCyc_GHMH_2890_MONOMER

256. RXN-14029
   a purine 2'-deoxyribonucleoside: + phosphate <-> purine nucleobase + 2-deoxy-alpha-D-ribose 1-phosphate(2-)  (intracellular)
   Genes: MetaCyc_GHMH_2890_MONOMER

257. MNXR37237_i, EC 2.4.2.1
   purine ribonucleoside + phosphate <-> alpha-D-ribose 1-phosphate(2-) + purine nucleobase  (intracellular)
   Genes: MetaCyc_GHMH_2890_MONOMER

258. MNXR24137_i, EC 3.2.2.27
   uracil + an AP(apurinic or apyrimidinic) site created by glycosylic bond cleavage <-> a DNA with uracil  (intracellular)
   Genes: MetaCyc_GHMH_536_MONOMER

259. MNXR62085_i, EC 2.4.2.29
   H(+) + queuine + a guanine34 in tRNA <-> guanine + queuosine at position 34 of a tRNA  (intracellular)
   Genes: MetaCyc_GHMH_675_MONOMER

260. MNXR49556_i
   an epoxyqueuosine34 in tRNA <-> queuosine at position 34 of a tRNA  (intracellular)
   Genes: MetaCyc_GHMH_1197_MONOMER

261. MNXR21572_i, EC 2.1.1.170
   N7-methylguanine527 in 16S rRNA + S-adenosyl-L-homocysteine <-> guanine527 in 16S rRNA + S-adenosyl-L-methionine  (intracellular)
   Genes: MetaCyc_GHMH_684_MONOMER

262. S-adenosyl-L-methionine:fluoride adenosyltransferase (MNXR8095_i), EC 2.5.1.63
   5'-deoxy-5'-fluoroadenosine + L-methionine zwitterion <-> S-adenosyl-L-methionine + fluoride  (intracellular)

263. MNXR57400_i, EC 2.1.1.190
   H(+) + 5-methyluracil1939 in 23S rRNA + S-adenosyl-L-homocysteine <-> uracil1939 in 23S rRNA + S-adenosyl-L-methionine  (intracellular)
   Genes: MetaCyc_GHMH_269_MONOMER

264. MNXR19361_i, EC 2.1.1.77
   H(+) + S-adenosyl-L-homocysteine + a protein L-β-isoaspartate α-methyl ester <-> S-adenosyl-L-methionine + a [protein]-L-β-isoaspartate  (intracellular)
   Genes: MetaCyc_GHMH_3492_MONOMER

265. MNXR21575_i, EC 2.1.1.192
   2 S-adenosyl-L-methionine + adenine2503 in 23S rRNA <-> 2-methyladenine2503 in 23S rRNA + S-adenosyl-L-homocysteine + 5'-deoxyadenosine + L-methionine zwitterion  (intracellular)
   Genes: MetaCyc_GHMH_245_MONOMER

266. MNXR24277_i
   S-adenosyl-L-homocysteine + a methylated ribosomal protein L11 <-> S-adenosyl-L-methionine + a non-methylated ribosomal protein L11  (intracellular)
   Genes: MetaCyc_GHMH_3214_MONOMER

267. S-adenosyl-L-methionine:tRNA 5-methylaminomethyl-2-thiouridine methyltransferase (MNXR59168_i), EC 2.1.1.61
   H(+) + S-adenosyl-L-homocysteine + tRNA containing 5-methylaminomethyl-2-thiouridylate <-> S-adenosyl-L-methionine + a tRNA containing 5-aminomethyl-2-thiouridine  (intracellular)
   Genes: MetaCyc_GHMH_3477_MONOMER

268. MNXR24116_i
   H(+) + S-adenosyl-L-homocysteine + a [protein]-N5-methyl-L-glutamine <-> S-adenosyl-L-methionine + a [protein]-L-glutamine  (intracellular)
   Genes: MetaCyc_GHMH_47_MONOMER

269. MNXR61515_i, EC 2.3.2.13
   an alkylamine + a [protein]-L-glutamine <-> NH4(+) + a protein-N5-alkylglutamine  (intracellular)
   Genes: MetaCyc_GHMH_3693_MONOMER

270. MNXR21397_i, EC 6.3.1.-
   H(+) + diphosphate(3-) + N-acetylmuramoyl-L-alanyl-D-isoglutaminyl-N-(β-D-asparaginyl)-L-lysyl-D-alanyl-D-alanine-diphosphoundecaprenyl-N-acetylglucosamine + AMP <-> N-acetylmuramoyl-L-alanyl-D-isoglutaminyl-N-(β-D-asparatyl)-L-lysyl-D-alanyl-D-alanine-diphosphoundecaprenyl-N-acetylglucosamine + NH4(+) + ATP  (intracellular)
   Genes: MetaCyc_GHMH_739_MONOMER

271. MNXR37222_i, EC 2.5.1.61
   4 H(+) + H2O + 4 porphobilinogen(1-) <-> 4 H(+) + 4 NH4(+) + hydroxymethylbilane  (intracellular)
   Genes: MetaCyc_GHMH_1481_MONOMER

272. MNXR32575_i, EC 4.2.1.75
   H2O + uroporphyrinogen III(8-) <-> hydroxymethylbilane  (intracellular)
   Genes: MetaCyc_GHMH_1480_MONOMER or MetaCyc_GHMH_1366_MONOMER

273. MNXR5580_i, EC 4.4.1.1
   NH4(+) + 2-oxobutanoate <-> L-homoserine zwitterion  (intracellular)
   Genes: MetaCyc_GHMH_1236_MONOMER or MetaCyc_GHMH_4073_MONOMER

274. RXN-14049
   L-homoserine zwitterion <-> H(+) + 2-aminobut-2-enoate: C4H6NO2 + H2O  (intracellular)
   Genes: MetaCyc_GHMH_1236_MONOMER or MetaCyc_GHMH_4073_MONOMER

275. RXN-14048
   L-cystathionine dizwitterion <-> H(+) + 2-aminobut-2-enoate: C4H6NO2 + L-cysteine zwitterion  (intracellular)
   Genes: MetaCyc_GHMH_1236_MONOMER or MetaCyc_GHMH_4073_MONOMER

276. MNXR62633_i, EC 2.8.1.7
   H(+) + L-cysteine zwitterion + a sulfur acceptor <-> L-alanine zwitterion + S-sulfanyl-[acceptor]  (intracellular)
   Genes: MetaCyc_GHMH_2104_MONOMER or MetaCyc_GHMH_2105_MONOMER or MetaCyc_GHMH_2905_MONOMER